Cardiolipin Biosynthesis CL(i-12:0/i-18:0/i-24:0/i-15:0) (SMP0053315, PW054223)

Organism: Homo sapiens
Category: Disease

Description
Cardiolipin (CL) is an important component of the inner mitochondrial membrane where it constitutes about 20% of the total lipid composition. It is essential for the optimal function of numerous enzymes that are involved in mitochondrial energy metabolism. (Wikipedia) Cardiolipin biosynthesis occurs mainly in the mitochondria, but there also exists an alternative synthesis route for CDP-diacylglycerol that takes place in the endoplasmic reticulum. This second route may supplement this pathway. All membrane-localized enzymes are coloured dark green in the image. First, dihydroxyacetone phosphate (or glycerone phosphate) from glycolysis is used by the cytosolic enzyme glycerol-3-phosphate dehydrogenase [NAD(+)] to synthesize sn-glycerol 3-phosphate. Second, the mitochondrial outer membrane enzyme glycerol-3-phosphate acyltransferase esterifies an acyl-group to the sn-1 position of sn-glycerol 3-phosphate to form 1-acyl-sn-glycerol 3-phosphate (lysophosphatidic acid or LPA). Third, the enzyme 1-acyl-sn-glycerol-3-phosphate acyltransferase converts LPA into phosphatidic acid (PA or 1,2-diacyl-sn-glycerol 3-phosphate) by esterifying an acyl-group to the sn-2 position of the glycerol backbone. PA is then transferred to the inner mitochondrial membrane to continue cardiolipin synthesis. Fourth, magnesium-dependent phosphatidate cytidylyltransferase catalyzes the conversion of PA into CDP-diacylglycerol. Fifth, CDP-diacylglycerol--glycerol-3-phosphate 3-phosphatidyltransferase synthesizes phosphatidylglycerophosphate (PGP). Sixth, phosphatidylglycerophosphatase and protein-tyrosine phosphatase dephosphorylates PGP to form phosphatidylglycerol (PG). Last, cardiolipin synthase catalyzes the synthesis of cardiolipin by transferring a phosphatidyl group from a second CDP-diacylglycerol to PG. It requires a divalent metal cation cofactor. Newly synthesized cardiolipins undergo remodeling, a process carried out by the enzyme tafazzin. A mutated tafazzin gene disrupts this post-synthetic remodeling and causes Barth syndrome (BTHS), an X-linked human disease (PMID: 16973164). BTHS patients seem to lack acyl specificity and consequently, many potential cardiolipin species can exist (PMID: 16226238).

Steps
1. NADH + Dihydroxyacetone phosphate + Hydrogen Ion => NAD + Glycerol 3-phosphate; catalyst: Glycerol-3-phosphate dehydrogenase [NAD(+)], cytoplasmic (GPD1)
2. Isododecanoyl-CoA + Glycerol 3-phosphate => Coenzyme A + LPA(i-12:0/0:0); catalyst: Glycerol-3-phosphate acyltransferase 1, mitochondrial (GPAM)
3. LPA(i-12:0/0:0) + Isooctadecanoyl-CoA => Coenzyme A + PA(i-12:0/i-18:0); catalyst: 1-acyl-sn-glycerol-3-phosphate acyltransferase epsilon (AGPAT5)
4. Cytidine triphosphate + PA(i-12:0/i-18:0) => CDP-DG(i-12:0/i-18:0) + Pyrophosphate; catalyst: Phosphatidate cytidylyltransferase 2 (CDS2); EC 2.7.7.41
5. CDP-DG(i-12:0/i-18:0) + Glycerol 3-phosphate => Cytidine monophosphate + PGP(i-12:0/i-18:0); catalyst: CDP-diacylglycerol--glycerol-3-phosphate 3-phosphatidyltransferase, mitochondrial (PGS1); EC 2.7.8.5
6. Water + PGP(i-12:0/i-18:0) => PG(i-12:0/i-18:0) + Phosphate; catalyst: Phosphatidylglycerophosphatase and protein-tyrosine phosphatase 1 (PTPMT1)
7. PG(i-12:0/i-18:0) + CDP-DG(i-24:0/i-15:0) => Cytidine monophosphate + CL(i-12:0/i-18:0/i-24:0/i-15:0); catalyst: Cardiolipin synthase (CRLS1)

Linked pathways
Glycolysis via Dihydroxyacetone phosphate

Proteins
Phosphatidate cytidylyltransferase 2 (CDS2, O95674); Cardiolipin synthase (CRLS1, Q9UJA2); CDP-diacylglycerol--glycerol-3-phosphate 3-phosphatidyltransferase, mitochondrial (PGS1, Q32NB8); Glycerol-3-phosphate acyltransferase 1, mitochondrial (GPAM, Q9HCL2); Glycerol-3-phosphate dehydrogenase [NAD(+)], cytoplasmic (GPD1, P21695); Phosphatidylglycerophosphatase and protein-tyrosine phosphatase 1 (PTPMT1, Q8WUK0); 1-acyl-sn-glycerol-3-phosphate acyltransferase epsilon (AGPAT5, Q9NUQ2)

Metabolites
CDP-DG(i-12:0/i-18:0); CDP-DG(i-24:0/i-15:0); CL(i-12:0/i-18:0/i-24:0/i-15:0); Coenzyme A; Cytidine monophosphate; Cytidine triphosphate; Dihydroxyacetone phosphate; Glycerol 3-phosphate; Hydrogen Ion; Isododecanoyl-CoA; Isooctadecanoyl-CoA; LPA(i-12:0/0:0); NAD; NADH; PA(i-12:0/i-18:0); PG(i-12:0/i-18:0); PGP(i-12:0/i-18:0); Phosphate; Pyrophosphate; Water

References
PMID 16678169, PMID 21173190, PMID 22409430, PMID 18238778, PMID 16460752, PMID 24549054, PMID 7772607, PMID 14702039, PMID 17974005